Lactobacillus parabuchneri strain FAM23280 (Tjmoutinho/Lactobacillus): Phenylalanine, tyrosine and tryptophan biosynthesis
Organism: Lentilactobacillus parabuchneri
15 reactions and 16 genes.
The model file names no subsystems; reactions are grouped by the subsystem or pathway that their identifiers have in BiGG, VMH, KEGG or MetaCyc, so a group may be only a fragment of its pathway.

1. ATP:shikimate 3-phosphotransferase, EC 2.7.1.71
   ATP + Shikimate ⇌ ADP + H+ + 3-phosphoshikimate  (cytosol)
   Genes: 152331__SBML_DOT SBML_DOT__peg_._703

2. Phosphoenolpyruvate:3-phosphoshikimate 5-O-(1-carboxyvinyl)-transferase, EC 2.5.1.19
   Phosphoenolpyruvate + 3-phosphoshikimate → Phosphate + 5-O--1-Carboxyvinyl-3-phosphoshikimate  (cytosol)

3. 5-O-(1-Carboxyvinyl)-3-phosphoshikimate phosphate-lyase (chorismate-forming), EC 4.2.3.5
   5-O--1-Carboxyvinyl-3-phosphoshikimate → Phosphate + Chorismate  (cytosol)
   Genes: 152331__SBML_DOT SBML_DOT__peg_._706

4. Chorismate pyruvate-lyase (amino-accepting), EC 4.1.3.27
   L-Glutamine + Chorismate → Pyruvate + L-Glutamate + H+ + Anthranilate  (cytosol)
   Genes: 152331__SBML_DOT SBML_DOT__peg_._945 and 152331__SBML_DOT SBML_DOT__peg_._946

5. N-(5-Phospho-D-ribosyl)anthranilate:pyrophosphate phosphoribosyl-transferase, EC 2.4.2.18
   Anthranilate + PRPP → PPi + H+ + N-5-phosphoribosyl-anthranilate  (cytosol)
   Genes: 152331__SBML_DOT SBML_DOT__peg_._1096

6. N-(5-Phospho-beta-D-ribosyl)anthranilate ketol-isomerase, EC 5.3.1.24
   N-5-phosphoribosyl-anthranilate ⇌ 1-(2-carboxyphenylamino)-1-deoxyribulose 5-phosphate  (cytosol)
   Genes: 152331__SBML_DOT SBML_DOT__peg_._1094

7. 1-(2-Carboxyphenylamino)-1-deoxy-D-ribulose-5-phosphate carboxy-lyase(cyclizing), EC 4.1.1.48
   H+ + 1-(2-carboxyphenylamino)-1-deoxyribulose 5-phosphate → H2O + CO2 + Indoleglycerol phosphate  (cytosol)
   Genes: 152331__SBML_DOT SBML_DOT__peg_._1095

8. (1S,2R)-1-C-(indol-3-yl)glycerol 3-phosphate D-glyceraldehyde-3-phosphate-lyase, EC 4.1.2.8, 4.2.1.20
   Indoleglycerol phosphate ⇌ Glyceraldehyde3-phosphate + indol  (cytosol)
   Genes: 152331__SBML_DOT SBML_DOT__peg_._1092 and 152331__SBML_DOT SBML_DOT__peg_._1093

9. L-serine hydro-lyase (adding indole; L-tryptophan-forming), EC 4.2.1.122, 4.2.1.20
   L-Serine + indol → H2O + L-Tryptophan  (cytosol)
   Genes: 152331__SBML_DOT SBML_DOT__peg_._1092 and 152331__SBML_DOT SBML_DOT__peg_._1093

10. chorismate pyruvate-lyase (amino-accepting; anthranilate-forming), EC 4.1.3.27
   NH3 + Chorismate → H2O + Pyruvate + H+ + Anthranilate  (cytosol)
   Genes: 152331__SBML_DOT SBML_DOT__peg_._945 and 152331__SBML_DOT SBML_DOT__peg_._946

11. Shikimate:NADP+ 3-oxidoreductase, EC 1.1.1.25, 1.1.1.282
   NADP + Shikimate ⇌ NADPH + H+ + 3-Dehydroshikimate  (cytosol)
   Genes: 152331__SBML_DOT SBML_DOT__peg_._702 or 152331__SBML_DOT SBML_DOT__peg_._522

12. L-arogenate:2-oxoglutarate aminotransferase, EC 2.6.1.57, 2.6.1.78
   Oxaloacetate + Pretyrosine ⇌ L-Aspartate + Prephenate  (cytosol)
   Genes: 152331__SBML_DOT SBML_DOT__peg_._654

13. Phosphoenolpyruvate:D-erythrose-4-phosphate C-(1-carboxyvinyl)transferase (phosphate hydrolysing, 2-carboxy-2-oxoethyl-forming), EC 2.5.1.54, 4.1.2.15
   H2O + Phosphoenolpyruvate + D-Erythrose4-phosphate → Phosphate + DAHP  (cytosol)
   Genes: 152331__SBML_DOT SBML_DOT__peg_._947

14. 2-Dehydro-3-deoxy-D-arabino-heptonate 7-phosphate phosphate-lyase (cyclyzing), EC 4.2.3.4
   DAHP → Phosphate + 5-Dehydroquinate  (cytosol)
   Genes: 152331__SBML_DOT SBML_DOT__peg_._948

15. 3-Dehydroquinate hydro-lyase, EC 4.2.1.10
   5-Dehydroquinate → H2O + 3-Dehydroshikimate  (cytosol)
   Genes: 152331__SBML_DOT SBML_DOT__peg_._525

Genes: 152331__SBML_DOT, SBML_DOT__peg_._1092, SBML_DOT__peg_._1093, SBML_DOT__peg_._703, SBML_DOT__peg_._948, SBML_DOT__peg_._945, SBML_DOT__peg_._946, SBML_DOT__peg_._702, SBML_DOT__peg_._522, SBML_DOT__peg_._706, SBML_DOT__peg_._654, SBML_DOT__peg_._1094, SBML_DOT__peg_._1096, SBML_DOT__peg_._525, SBML_DOT__peg_._947, SBML_DOT__peg_._1095